Inorganic Ion Transport and Metabolism in an organism or community that the file does not name
Subsystem of P2_C2 (Mvgnu/glyclact), a genome-scale metabolic model of an organism or community that the file does not name. It holds 64 reactions and 56 genes.
The model file names no subsystems; reactions are grouped by the subsystem or pathway that their identifiers have in BiGG, VMH, KEGG or MetaCyc, so a group may be only a fragment of its pathway.

- Calcium [cytosol] + H+ [periplasm] -> Calcium [periplasm] + H+ [cytosol]. Calcium (Ca+2) transport out via proton antiport (periplasm), no gene assigned.
- 2 Chloride [cytosol] + H+ [periplasm] -> 2 Chloride [periplasm] + H+ [cytosol]. Chloride transport out via proton antiport (2:1) (periplasm), no gene assigned.
- 4 Cu+ + 4 H+ + O2 -> 4 Copper + 2 H2O in the periplasm. Cuprous Oxidase (Cu+1) (EC 1.16.3), encoded by IIHBOHIA_04031.
- ATP [cytosol] + Copper [cytosol] + H2O [cytosol] -> ADP [cytosol] + Copper [periplasm] + H+ [cytosol] + Phosphate [cytosol]. Copper (Cu+2) ABC transporter (periplasm) (EC 3.6.3.4), encoded by IIHBOHIA_00151.
- 2-3-dihydroxybenzoylserine trimer-Fe-III [extracellular space] + H+ [periplasm] -> 2-3-dihydroxybenzoylserine trimer-Fe-III [periplasm] + H+ [cytosol]. 23dhbsz3  Fe III import, no gene assigned.
- ATP [cytosol] + 2-3-dihydroxybenzoylserine trimer-Fe-III [periplasm] + H2O [cytosol] -> ADP [cytosol] + 2-3-dihydroxybenzoylserine trimer-Fe-III [cytosol] + H+ [cytosol] + Phosphate [cytosol]. 23dhbsz3 Fe III transport via ABC system periplasm, encoded by IIHBOHIA_02256 and IIHBOHIA_02956 and IIHBOHIA_02957 and IIHBOHIA_02958.
- 2 2-3-dihydroxybenzoylserine trimer-Fe-III + Nicotinamide adenine dinucleotide phosphate - reduced -> 2 2-3-dihydroxybenzoylserine trimer + 2 Fe2+ + 3 H+ + Nicotinamide adenine dinucleotide phosphate in the cytosol. Fe(III)-(2,3-dihydroxybenzoylserine)3 reductase via NADPH, encoded by IIHBOHIA_00573.
- 2-3-dihydroxybenzoylserine trimer + H2O -> 2-3-dihydroxybenzoylserine dimer + 2,3-dihydroxybenzoylserine + H+ in the cytosol. 23DHBS polymer hydrolase, no gene assigned.
- 2-3-dihydroxybenzoylserine dimer + H2O -> 2 2,3-dihydroxybenzoylserine + H+ in the cytosol. 23DHBS polymer hydrolase, no gene assigned.
- Fe2+ [cytosol] + H+ [periplasm] -> Fe2+ [periplasm] + H+ [cytosol]. Iron (Fe+2) transport out via proton antiport (periplasm), encoded by IIHBOHIA_01823.
- ATP [cytosol] + Fe2+ [periplasm] + H2O [cytosol] -> ADP [cytosol] + Fe2+ [cytosol] + H+ [cytosol] + Phosphate [cytosol]. Iron (II) transport via ABC system (periplasm), encoded by IIHBOHIA_01296 or IIHBOHIA_01327.
- 4 Fe2+ + 4 H+ + O2 -> 4 Iron (Fe3+) + 2 H2O in the periplasm. Ferroxidase (EC 1.16.3.1), encoded by IIHBOHIA_01576 or IIHBOHIA_04031.
- ATP [cytosol] + Iron (Fe3+) [periplasm] + H2O [cytosol] -> ADP [cytosol] + Iron (Fe3+) [cytosol] + H+ [cytosol] + Phosphate [cytosol]. Iron (III) transport via ABC system (periplasm to cytoplasm) (EC 3.6.3.30), encoded by IIHBOHIA_00293 or (IIHBOHIA_00293 and IIHBOHIA_03464).
- Reduced FMN + Isethionic acid + O2 -> FMN C17H19N4O9P + Glycolaldehyde + H2O + H+ + Sulfite in the cytosol. FMNH2-dependent monooxygenase (EC 1.14.14.5), encoded by IIHBOHIA_02100 or IIHBOHIA_02296.
- Reduced FMN + Methanesulfonate + O2 -> Formaldehyde + FMN C17H19N4O9P + H2O + H+ + Sulfite in the cytosol. FMNH2-dependent monooxygenase (methanesulfonate) (EC 1.14.14.34, 1.14.14.5), encoded by IIHBOHIA_02296.
- Ethanesulfonate + Reduced FMN + O2 -> Acetaldehyde + FMN C17H19N4O9P + H2O + H+ + Sulfite in the cytosol. FMNH2-dependent monooxygenase (ethanesulfonate), encoded by IIHBOHIA_02296.
- Butanesulfonate + Reduced FMN + O2 -> Butanal + FMN C17H19N4O9P + H2O + H+ + Sulfite in the cytosol. FMNH2-dependent monooxygenase (butanesulfonate) (EC 1.14.14.5), encoded by IIHBOHIA_02296.
- Reduced FMN + O2 + Sulfoacetate -> FMN C17H19N4O9P + Glyoxylate + H2O + H+ + Sulfite in the cytosol. FMNH2-dependent monooxygenase (sulfoacetate), encoded by IIHBOHIA_02296.
- 2 Fe(III)dicitrate + Nicotinamide adenine dinucleotide phosphate - reduced -> 4 Citrate + 2 Fe2+ + H+ + Nicotinamide adenine dinucleotide phosphate in the cytosol. Ferric-dicitrate reductase via nadph, encoded by IIHBOHIA_00573.
- ATP [cytosol] + Fe(III)dicitrate [periplasm] + H2O [cytosol] -> ADP [cytosol] + 2 Citrate [cytosol] + Iron (Fe3+) [cytosol] + H+ [cytosol] + Phosphate [cytosol]. Iron transport from ferric-dicitrate via ABC system (periplasm), encoded by (IIHBOHIA_03413 and IIHBOHIA_03640) or (IIHBOHIA_02845 and IIHBOHIA_02846 and IIHBOHIA_02847).
- ATP [cytosol] + Fe-enterobactin [periplasm] + H2O [cytosol] -> ADP [cytosol] + Fe-enterobactin [cytosol] + H+ [cytosol] + Phosphate [cytosol]. Fe-enterobactin transport via ABC system (periplasm) (EC 3.6.3.34), encoded by (IIHBOHIA_02956 and IIHBOHIA_02957 and IIHBOHIA_02958) or (IIHBOHIA_02256 and IIHBOHIA_02956 and IIHBOHIA_02957 and IIHBOHIA_02958).
- 2 Fe-enterobactin + Nicotinamide adenine dinucleotide phosphate - reduced -> 2 Enterochelin + 2 Fe2+ + H+ + Nicotinamide adenine dinucleotide phosphate in the cytosol. Fe-enterobactin reduction via nadph, encoded by IIHBOHIA_00573.
- Enterochelin [periplasm] + H+ [periplasm] -> Enterochelin [extracellular space] + H+ [cytosol]. Enterochelin transport (secretion periplasm), no gene assigned.
- H+ [periplasm] + Mercury charged 2 [cytosol] -> H+ [cytosol] + Mercury charged 2 [periplasm]. Mercury (Hg+2) transport out via proton antiport (periplasm), encoded by IIHBOHIA_01823.
- Magnesium [periplasm] -> Magnesium [cytosol]. Magnesium (+2) transport in via diffusion, encoded by IIHBOHIA_00442.
- ATP [cytosol] + H2O [cytosol] + Magnesium [periplasm] -> ADP [cytosol] + H+ [cytosol] + Magnesium [cytosol] + Phosphate [cytosol]. Magnesium (Mg+2) ABC transporter (ubtake, periplasm) (EC 3.6.3.2), encoded by IIHBOHIA_02571.
- ATP [cytosol] + H2O [cytosol] + Molybdate [periplasm] -> ADP [cytosol] + H+ [cytosol] + Molybdate [cytosol] + Phosphate [cytosol]. Molybdate transport via ABC system (periplasm) (EC 3.6.3.29), encoded by IIHBOHIA_00292 or IIHBOHIA_02785.
- 2 H+ [periplasm] + Sodium [cytosol] -> 2 H+ [cytosol] + Sodium [periplasm]. Sodium proton antiporter (H:NA is 2) (periplasm), encoded by IIHBOHIA_03257.
- H+ [periplasm] + Sodium [cytosol] -> H+ [cytosol] + Sodium [periplasm]. Sodium transport out via proton antiport (cytoplasm to periplasm), encoded by IIHBOHIA_00038 or IIHBOHIA_01167.
- Ammonium [periplasm] <-> Ammonium [cytosol]. Ammonia reversible transport (periplasm), spontaneous (no gene).
- O2 [periplasm] <-> O2 [cytosol]. O2 transport via diffusion (periplasm), spontaneous (no gene).
- H+ [periplasm] + Phosphate [periplasm] -> H+ [cytosol] + Phosphate [cytosol]. Phosphate reversible transport via symport (periplasm), encoded by IIHBOHIA_02019.
- ATP [cytosol] + H2O [cytosol] + Phosphate [periplasm] -> ADP [cytosol] + H+ [cytosol] + 2 Phosphate [cytosol]. Phosphate transport via ABC system (uptake, periplasm) (EC 3.6.3.27), encoded by IIHBOHIA_00514.
- ATP [cytosol] + H2O [cytosol] + Salmochelin-S4-Fe-III [periplasm] -> ADP [cytosol] + H+ [cytosol] + Phosphate [cytosol] + Salmochelin-S4-Fe-III [cytosol]. Salmochelin S4 Fe III transport via ABC system periplasm, encoded by (IIHBOHIA_02956 and IIHBOHIA_02957 and IIHBOHIA_02958) or (IIHBOHIA_02256 and IIHBOHIA_02956 and IIHBOHIA_02957 and IIHBOHIA_02958).
- Reduced FMN + 2 Salmochelin-S4-Fe-III -> 2 Fe2+ + FMN C17H19N4O9P + 4 H+ + 2 Salmochelin-S4 in the cytosol. Salmochelin S4 Fe III reduction Fe III unloading, no gene assigned.
- H+ [periplasm] + Salmochelin-S4 [periplasm] -> H+ [cytosol] + Salmochelin-S4 [extracellular space]. Salmochelin S4 transport secretion periplasm, no gene assigned.
- Selenite [extracellular space] <-> Selenite [cytosol]. Selenite transport via diffusion, cytosol, no gene assigned.
- ATP [cytosol] + H2O [cytosol] + Selenate [periplasm] -> ADP [cytosol] + H+ [cytosol] + Phosphate [cytosol] + Selenate [cytosol]. Selenatenate transport via ABC system (periplasm), encoded by IIHBOHIA_00292 or IIHBOHIA_03773 or (IIHBOHIA_00008 and IIHBOHIA_00009 and IIHBOHIA_00010).
- 2 H+ [periplasm] + Selenate [periplasm] -> 2 H+ [cytosol] + Selenate [cytosol]. Selenate transport via proton symport (periplasm), encoded by IIHBOHIA_00292.
- ATP [cytosol] + H2O [cytosol] + Selenite [periplasm] -> ADP [cytosol] + H+ [cytosol] + Phosphate [cytosol] + Selenite [cytosol]. Selenite ABC transporter (periplasm), encoded by IIHBOHIA_00292.
- H+ [periplasm] + Selenite [periplasm] -> H+ [cytosol] + Selenite [cytosol]. Selenite transport via proton symport (periplasm), encoded by IIHBOHIA_00292.
- H+ [periplasm] + Sulfate [periplasm] -> H+ [cytosol] + Sulfate [cytosol]. Sulfate transport in via proton symport (periplasm to cytoplasm), encoded by IIHBOHIA_02572.
- ATP [cytosol] + H2O [cytosol] + Sulfate [periplasm] -> ADP [cytosol] + H+ [cytosol] + Phosphate [cytosol] + Sulfate [cytosol]. Sulfate transport via ABC system (periplasm) (EC 3.6.3.25), encoded by IIHBOHIA_00292 or IIHBOHIA_02785 or IIHBOHIA_03640.
- ATP [cytosol] + H2O [cytosol] + Thiosulfate [periplasm] -> ADP [cytosol] + H+ [cytosol] + Phosphate [cytosol] + Thiosulfate [cytosol]. Thiosulfate transport via ABC system (periplasm) (EC 3.6.3.25), encoded by IIHBOHIA_00292 or IIHBOHIA_02785.
- ATP [cytosol] + Cadmium [cytosol] + H2O [cytosol] -> ADP [cytosol] + Cadmium [periplasm] + H+ [cytosol] + Phosphate [cytosol]. Cadmium (Cd+2) ABC transporter (periplasm) (EC 3.6.3.3, 3.6.3.46), encoded by IIHBOHIA_03992.
- Cadmium [periplasm] -> Cadmium [cytosol]. Cadmium (+2) transport in via permease (no H+), no gene assigned.
- Cadmium [cytosol] + H+ [periplasm] -> Cadmium [periplasm] + H+ [cytosol]. Cadmium (Cd+2) transport out via proton antiport (periplasm), encoded by IIHBOHIA_01823 or IIHBOHIA_03089.
- ATP [cytosol] + Co2+ [cytosol] + H2O [cytosol] -> ADP [cytosol] + Co2+ [periplasm] + H+ [cytosol] + Phosphate [cytosol]. Cobalt (Co+2) ABC transporter (periplasm), encoded by IIHBOHIA_02139 or (IIHBOHIA_00677 and IIHBOHIA_02546).
- Co2+ [periplasm] -> Co2+ [cytosol]. Cobalt transport in via permease (no H+), encoded by IIHBOHIA_00442.
- Co2+ [cytosol] + H+ [periplasm] -> Co2+ [periplasm] + H+ [cytosol]. Cobalt (Co+2) transport out via proton antiport (periplasm), encoded by IIHBOHIA_01823 or IIHBOHIA_03089.
- ATP [cytosol] + Co2+ [periplasm] + H2O [cytosol] -> ADP [cytosol] + Co2+ [cytosol] + H+ [cytosol] + Phosphate [cytosol]. Cobalt II transport via ABC system periplasm I, encoded by IIHBOHIA_01209 or (IIHBOHIA_00677 and IIHBOHIA_02546).
- ATP [cytosol] + H2O [cytosol] + Potassium [periplasm] -> ADP [cytosol] + H+ [cytosol] + Potassium [cytosol] + Phosphate [cytosol]. Potassium ABC transporter (periplasm) (EC 3.6.3.10, 3.6.3.12), encoded by IIHBOHIA_03238.
- H+ [periplasm] + Potassium [cytosol] -> H+ [cytosol] + Potassium [periplasm]. Potassium transport out via proton antiport (periplasm), encoded by IIHBOHIA_01167 or IIHBOHIA_03083.
- H+ [periplasm] + Potassium [periplasm] -> H+ [cytosol] + Potassium [cytosol]. Potassium transport in via proton symport (periplasm), encoded by IIHBOHIA_01796.
- H+ [periplasm] + Manganese [cytosol] -> H+ [cytosol] + Manganese [periplasm]. Manganese (Mn+2) transport out via proton antiport (periplasm), encoded by IIHBOHIA_01823 or IIHBOHIA_03089.
- ATP [cytosol] + H2O [cytosol] + Manganese [periplasm] -> ADP [cytosol] + H+ [cytosol] + Manganese [cytosol] + Phosphate [cytosol]. Manganese Mn2 transport via ABC system periplasm (EC 3.6.3.35), encoded by IIHBOHIA_01296 or (IIHBOHIA_01295 and IIHBOHIA_01296 and IIHBOHIA_01297) or (IIHBOHIA_01338 and IIHBOHIA_01340 and IIHBOHIA_03427).
- H+ [periplasm] + Nickel [cytosol] -> H+ [cytosol] + Nickel [periplasm]. Nickle (Ni+2) transport out via proton antiport (periplasm), encoded by IIHBOHIA_01823 or IIHBOHIA_03089.
- Nickel [periplasm] -> Nickel [cytosol]. Nickel (+2) transport in via permease (no H+), encoded by IIHBOHIA_00442.
- ATP [cytosol] + H2O [cytosol] + Nickel [periplasm] -> ADP [cytosol] + H+ [cytosol] + Nickel [cytosol] + Phosphate [cytosol]. Nickel transport via ABC system (uptake, periplasm) (EC 3.6.3.24), encoded by IIHBOHIA_02008 or IIHBOHIA_03939 or (IIHBOHIA_00677 and IIHBOHIA_02546) or (IIHBOHIA_00721 and IIHBOHIA_02007) or (IIHBOHIA_00720 and IIHBOHIA_00721 and IIHBOHIA_02004) or (IIHBOHIA_00721 and IIHBOHIA_01228 and IIHBOHIA_02004) or (IIHBOHIA_00720 and IIHBOHIA_00721 and IIHBOHIA_01228 and IIHBOHIA_02004).
- H+ [periplasm] + Nitrite [periplasm] -> H+ [cytosol] + Nitrite [cytosol]. Nitrite transport in via proton symport, reversible (periplasm), encoded by IIHBOHIA_03441.
- Nitrite [cytosol] + Nitrate [periplasm] -> Nitrite [periplasm] + Nitrate [cytosol]. Nitrate transport in via nitrite antiport (periplasm), encoded by IIHBOHIA_03441.
- ATP [cytosol] + H2O [cytosol] + Zinc [cytosol] -> ADP [cytosol] + H+ [cytosol] + Phosphate [cytosol] + Zinc [periplasm]. Zinc (Zn+2) ABC transporter, efflux (periplasm) (EC 3.6.3.5), encoded by IIHBOHIA_02139 or IIHBOHIA_03992.
- ATP [cytosol] + H2O [cytosol] + Zinc [periplasm] -> ADP [cytosol] + H+ [cytosol] + Phosphate [cytosol] + Zinc [cytosol]. Zinc (Zn+2) transport via ABC system (periplasm) (EC 3.6.3.5), encoded by IIHBOHIA_00677 or (IIHBOHIA_01338 and IIHBOHIA_01340 and IIHBOHIA_03427).
- H+ [periplasm] + Zinc [cytosol] -> H+ [cytosol] + Zinc [periplasm]. Zinc (Zn+2) transport out via proton antiport (periplasm), encoded by IIHBOHIA_01823 or IIHBOHIA_03089.

Genes: IIHBOHIA_03992, IIHBOHIA_01823, IIHBOHIA_03089, IIHBOHIA_02139, IIHBOHIA_00677, IIHBOHIA_02546, IIHBOHIA_00442, IIHBOHIA_04031, IIHBOHIA_00151, IIHBOHIA_01209, IIHBOHIA_02256, IIHBOHIA_02956, IIHBOHIA_02957, IIHBOHIA_02958, IIHBOHIA_02100, IIHBOHIA_02296, IIHBOHIA_01296, IIHBOHIA_01327, IIHBOHIA_00573, IIHBOHIA_03413, IIHBOHIA_03640, IIHBOHIA_02845, IIHBOHIA_02846, IIHBOHIA_02847, IIHBOHIA_00293, IIHBOHIA_03464, IIHBOHIA_01576, IIHBOHIA_03238, IIHBOHIA_01796, IIHBOHIA_01167, IIHBOHIA_03083, IIHBOHIA_02571, IIHBOHIA_01295, IIHBOHIA_01297, IIHBOHIA_01338, IIHBOHIA_01340, IIHBOHIA_03427, IIHBOHIA_00292, IIHBOHIA_02785, IIHBOHIA_03257, IIHBOHIA_00038, IIHBOHIA_02008, IIHBOHIA_03939, IIHBOHIA_00721, IIHBOHIA_02007, IIHBOHIA_00720, IIHBOHIA_02004, IIHBOHIA_01228, IIHBOHIA_03441, IIHBOHIA_02019, IIHBOHIA_00514, IIHBOHIA_03773, IIHBOHIA_00008, IIHBOHIA_00009, IIHBOHIA_00010, IIHBOHIA_02572